A KEGG organism pathway
Organism: Aliarcobacter cibarius (Prokaryotes > Bacteria > Campylobacterota > Aliarcobacter)
Genes are placed on KEGG's reference pathway by orthology. The organism may not use every step.

Reaction sequence 1:
(1) Glycerone phosphate <=> D-Glyceraldehyde 3-phosphate. D-Glyceraldehyde 3-phosphate <=> Glycerone phosphate (R01015, EC 5.3.1.1). Catalysed by triosephosphate isomerase (TIM): tpiA (ACBT_0441).
(2) D-Glyceraldehyde 3-phosphate <=> 3-Phospho-D-glyceroyl phosphate. D-Glyceraldehyde 3-phosphate + Orthophosphate + NAD+ <=> 3-Phospho-D-glyceroyl phosphate + NADH + H+ (R01061, EC 1.2.1.12). Catalysed by glyceraldehyde 3-phosphate dehydrogenase (phosphorylating): gapA (ACBT_0439), ACBT_2130.
(3) 3-Phospho-D-glyceroyl phosphate <=> 3-Phospho-D-glycerate. ATP + 3-Phospho-D-glycerate <=> ADP + 3-Phospho-D-glyceroyl phosphate (R01512, EC 2.7.2.3). Catalysed by phosphoglycerate kinase: pgk (ACBT_0440).
(4) 3-Phospho-D-glycerate <=> 2-Phospho-D-glycerate. 2-Phospho-D-glycerate <=> 3-Phospho-D-glycerate (R01518, EC 5.4.2.12). Catalysed by 2,3-bisphosphoglycerate-independent phosphoglycerate mutase: pgm (ACBT_0542).
(5) 2-Phospho-D-glycerate <=> Phosphoenolpyruvate. 2-Phospho-D-glycerate <=> Phosphoenolpyruvate + H2O (R00658, EC 4.2.1.11). Catalysed by enolase 1/2/3: eno (ACBT_0340).
(6) Phosphoenolpyruvate => Pyruvate. ATP + Pyruvate <=> ADP + Phosphoenolpyruvate (R00200, EC 2.7.1.40). Catalysed by pyruvate kinase: pykF (ACBT_1965).

Reaction sequence 2:
(1) D-Fructose 6-phosphate + D-Glyceraldehyde 3-phosphate <=> D-Erythrose 4-phosphate + D-Xylulose 5-phosphate (R01067, EC 2.2.1.1). Catalysed by transketolase: tkt (ACBT_2046).
(2) D-Erythrose 4-phosphate + D-Fructose 6-phosphate <=> Sedoheptulose 7-phosphate + D-Glyceraldehyde 3-phosphate. Sedoheptulose 7-phosphate + D-Glyceraldehyde 3-phosphate <=> D-Erythrose 4-phosphate + D-Fructose 6-phosphate (R08575, EC 2.2.1.2). Catalysed by transaldolase: tal (ACBT_2014).
(3) Sedoheptulose 7-phosphate + D-Glyceraldehyde 3-phosphate <=> D-Ribose 5-phosphate + D-Xylulose 5-phosphate (R01641, EC 2.2.1.1). Catalysed by transketolase: tkt.
(4) D-Xylulose 5-phosphate <=> D-Ribulose 5-phosphate. D-Ribulose 5-phosphate <=> D-Xylulose 5-phosphate (R01529, EC 5.1.3.1). Catalysed by ribulose-phosphate 3-epimerase: rpe (ACBT_1452).
(5) D-Ribulose 5-phosphate <=> D-Ribose 5-phosphate. D-Ribose 5-phosphate <=> D-Ribulose 5-phosphate (R01056, EC 5.3.1.6). Catalysed by ribose 5-phosphate isomerase B: rpiB (ACBT_1675).

Reaction sequence 3:
(1) Oxaloacetate + Acetyl-CoA <=> Citrate. Citrate + CoA <=> Acetyl-CoA + H2O + Oxaloacetate (R00351, EC 2.3.3.1, 2.3.3.5). Catalysed by citrate synthase: gltA (ACBT_1895); 2-methylcitrate synthase: prpC (ACBT_1918).
(2) Citrate => Isocitrate. Citrate <=> cis-Aconitate + H2O (R01325, EC 4.2.1.3). Catalysed by aconitate hydratase 2 / 2-methylisocitrate dehydratase: acnB (ACBT_1085). Then: Isocitrate <=> cis-Aconitate + H2O (R01900, EC 4.2.1.3). Catalysed by aconitate hydratase 2 / 2-methylisocitrate dehydratase: acnB. Alternatively: Citrate <=> Isocitrate (R01324, EC 4.2.1.3). Catalysed by aconitate hydratase 2 / 2-methylisocitrate dehydratase: acnB.
(3) Isocitrate => 2-Oxoglutarate. Isocitrate + NADP+ <=> Oxalosuccinate + NADPH + H+ (R01899, EC 1.1.1.42). Catalysed by isocitrate dehydrogenase: icd (ACBT_1342). Then: Oxalosuccinate <=> 2-Oxoglutarate + CO2 (R00268, EC 1.1.1.42). Catalysed by isocitrate dehydrogenase: icd. Alternatively: Isocitrate + NADP+ <=> 2-Oxoglutarate + CO2 + NADPH + H+ (R00267, EC 1.1.1.42). Catalysed by isocitrate dehydrogenase: icd.

Reaction sequence 4:
(1) L-Serine => O-Acetyl-L-serine. L-Serine + Acetyl-CoA <=> O-Acetyl-L-serine + CoA (R00586, EC 2.3.1.30). Catalysed by serine O-acetyltransferase: cysE1 (ACBT_0226), cysE2 (ACBT_1529).
(2) O-Acetyl-L-serine + Hydrogen sulfide => L-Cysteine. O-Acetyl-L-serine + Hydrogen sulfide <=> L-Cysteine + Acetate (R00897, EC 2.5.1.47). Catalysed by cysteine synthase: cysK1 (ACBT_0021), cysK2 (ACBT_0224).

Reaction sequence 5:
(1) Acetyl-CoA <=> Acetyl phosphate. Acetyl-CoA + Orthophosphate <=> CoA + Acetyl phosphate (R00230, EC 2.3.1.8). Catalysed by phosphate acetyltransferase: pta (ACBT_0833).
(2) Acetyl phosphate <=> Acetate. ATP + Acetate <=> ADP + Acetyl phosphate (R00315, EC 2.7.2.1). Catalysed by acetate kinase: ackA1 (ACBT_0832), ackA2 (ACBT_0834), ackA3 (ACBT_0835).

Reaction sequence 6 (genes listed for only part of it):
(1) CO2 + D-Ribulose 1,5-bisphosphate => 3-Phospho-D-glycerate. Reaction R00024. No gene is listed for this step.
(2) 3-Phospho-D-glycerate <=> 3-Phospho-D-glyceroyl phosphate. Reaction R01512 (pgk), as in step 3 of reaction sequence 1.
(3) 3-Phospho-D-glyceroyl phosphate <=> D-Glyceraldehyde 3-phosphate. Reaction R01061 (gapA, ACBT_2130), as in step 2 of reaction sequence 1.
(4) D-Glyceraldehyde 3-phosphate <=> Glycerone phosphate. Reaction R01015 (tpiA), as in step 1 of reaction sequence 1.
(5) D-Glyceraldehyde 3-phosphate + Glycerone phosphate <=> D-Fructose 1,6-bisphosphate. D-Fructose 1,6-bisphosphate <=> Glycerone phosphate + D-Glyceraldehyde 3-phosphate (R01068, EC 4.1.2.13). Catalysed by fructose-bisphosphate aldolase, class II: fbaA (ACBT_1857).
(6) D-Fructose 1,6-bisphosphate => D-Fructose 6-phosphate. D-Fructose 1,6-bisphosphate + H2O <=> D-Fructose 6-phosphate + Orthophosphate (R00762, EC 3.1.3.11). Catalysed by fructose-1,6-bisphosphatase I: fbp (ACBT_1321).
(7) D-Fructose 6-phosphate + D-Glyceraldehyde 3-phosphate <=> D-Erythrose 4-phosphate + D-Xylulose 5-phosphate. Reaction R01067 (tkt), as in step 1 of reaction sequence 2.
(8) D-Erythrose 4-phosphate + Glycerone phosphate => Sedoheptulose 1,7-bisphosphate. Sedoheptulose 1,7-bisphosphate <=> Glycerone phosphate + D-Erythrose 4-phosphate (R01829, EC 4.1.2.13). Catalysed by fructose-bisphosphate aldolase, class II: fbaA.
(9) From the product of step 7: D-Erythrose 4-phosphate + D-Fructose 6-phosphate <=> Sedoheptulose 7-phosphate + D-Glyceraldehyde 3-phosphate. Reaction R08575 (tal), as in step 2 of reaction sequence 2.
(10) From the product of step 8: Sedoheptulose 1,7-bisphosphate => Sedoheptulose 7-phosphate. Reaction R01845. No gene is listed for this step.
(11) Sedoheptulose 7-phosphate + D-Glyceraldehyde 3-phosphate <=> D-Ribose 5-phosphate + D-Xylulose 5-phosphate. Reaction R01641 (tkt), as in step 3 of reaction sequence 2.
(12) D-Ribose 5-phosphate <=> D-Ribulose 5-phosphate. Reaction R01056 (rpiB), as in step 5 of reaction sequence 2.
(13) From the product of step 11: D-Xylulose 5-phosphate <=> D-Ribulose 5-phosphate. Reaction R01529 (rpe), as in step 4 of reaction sequence 2.
(14) D-Ribulose 5-phosphate => D-Ribulose 1,5-bisphosphate. Reaction R01523. No gene is listed for this step.

Reaction sequence 7 (genes listed for only part of it):
(1) Acetyl-CoA + Oxaloacetate <=> Citrate. Reaction R00351 (gltA, prpC), as in step 1 of reaction sequence 3.
(2) Citrate => Isocitrate. Reaction R01325 (acnB), as in step 2 of reaction sequence 3. Then: Reaction R01900 (acnB), as in step 2 of reaction sequence 3. Alternatively: Reaction R01324 (acnB), as in step 2 of reaction sequence 3.
(3) Isocitrate => 2-Oxoglutarate. Reaction R01899 (icd), as in step 3 of reaction sequence 3. Then: Reaction R00268 (icd), as in step 3 of reaction sequence 3. Alternatively: Reaction R00267 (icd), as in step 3 of reaction sequence 3.
(4) 2-Oxoglutarate + Enzyme N6-(lipoyl)lysine => [Dihydrolipoyllysine-residue succinyltransferase] S-succinyldihydrolipoyllysine. Reaction R00621 then R03316 or R01700. No gene is listed for this step.
(5) [Dihydrolipoyllysine-residue succinyltransferase] S-succinyldihydrolipoyllysine => Succinyl-CoA + Enzyme N6-(dihydrolipoyl)lysine. Reaction R02570. No gene is listed for this step.
(6) Enzyme N6-(dihydrolipoyl)lysine => Enzyme N6-(lipoyl)lysine. Enzyme N6-(dihydrolipoyl)lysine + NAD+ <=> Enzyme N6-(lipoyl)lysine + NADH + H+ (R07618, EC 1.8.1.4). Catalysed by dihydrolipoyl dehydrogenase: lpdA (ACBT_1017).
Alternative to steps 4-5: 2-Oxoglutarate <=> Succinyl-CoA. 2 Reduced ferredoxin + Succinyl-CoA + CO2 + 2 H+ <=> 2 Oxidized ferredoxin + 2-Oxoglutarate + CoA (R01197, EC 1.2.7.11, 1.2.7.3). Catalysed by 2-oxoglutarate/2-oxoacid ferredoxin oxidoreductase subunit alpha: oorA (ACBT_1576); 2-oxoglutarate/2-oxoacid ferredoxin oxidoreductase subunit beta: oorB (ACBT_1577); 2-oxoglutarate ferredoxin oxidoreductase subunit delta: oorD (ACBT_1575); 2-oxoglutarate ferredoxin oxidoreductase subunit gamma: oorC (ACBT_1578).
(7) Succinyl-CoA <=> Succinate. Reaction R00405 or R00432 or R00727 or R10343. No gene is listed for this step.
(8) Succinate <=> Fumarate. Reaction R02164. No gene is listed for this step.
(9) Fumarate <=> (S)-Malate. (S)-Malate <=> Fumarate + H2O (R01082, EC 4.2.1.2). Catalysed by fumarate hydratase, class I: fumA (ACBT_0659).
(10) (S)-Malate => Oxaloacetate. (S)-Malate + NAD+ <=> Oxaloacetate + NADH + H+ (R00342, EC 1.1.1.37). Catalysed by malate dehydrogenase: mdh (ACBT_1343). Alternatively: (S)-Malate + Quinone <=> Oxaloacetate + Hydroquinone (R00361, EC 1.1.5.4). Catalysed by malate dehydrogenase (quinone): mqo (ACBT_0857).

Reaction sequence 8 (genes listed for only part of it):
(1) Oxaloacetate + Propanoyl-CoA <=> 2-Methylcitrate. 2-Methylcitrate + CoA <=> Propanoyl-CoA + Oxaloacetate + H2O (R00931, EC 2.3.3.5). Catalysed by 2-methylcitrate synthase: prpC.
(2) 2-Methylcitrate => 2-Methyl-trans-aconitate. 2-Methylcitrate <=> 2-Methyl-trans-aconitate + H2O (R11263, EC 4.2.1.117). Catalysed by 2-methylcitrate dehydratase (2-methyl-trans-aconitate forming): acnD (ACBT_1919).
(3) 2-Methyl-trans-aconitate <=> (Z)-But-2-ene-1,2,3-tricarboxylate (R11264, EC 5.3.3.-). Catalysed by 2-methylaconitate isomerase: prpF (ACBT_1920).
(4) (Z)-But-2-ene-1,2,3-tricarboxylate <=> (2S,3R)-3-Hydroxybutane-1,2,3-tricarboxylate. (2S,3R)-3-Hydroxybutane-1,2,3-tricarboxylate <=> (Z)-But-2-ene-1,2,3-tricarboxylate + H2O (R04425, EC 4.2.1.99). Catalysed by aconitate hydratase 2 / 2-methylisocitrate dehydratase: acnB.
(5) (2S,3R)-3-Hydroxybutane-1,2,3-tricarboxylate <=> Succinate. (2S,3R)-3-Hydroxybutane-1,2,3-tricarboxylate <=> Pyruvate + Succinate (R00409, EC 4.1.3.30). Catalysed by methylisocitrate lyase: prpB (ACBT_1917).
(6) Succinate <=> Fumarate. Reaction R02164. No gene is listed for this step.
(7) Fumarate <=> (S)-Malate. Reaction R01082 (fumA), as in step 9 of reaction sequence 7.
(8) (S)-Malate => Oxaloacetate. Reaction R00342 (mdh), as in step 10 of reaction sequence 7. Alternatively: Reaction R00361 (mqo), as in step 10 of reaction sequence 7.

Reaction sequence 9 (genes listed for only part of it):
(1) 3-Phospho-D-glycerate => 3-Phosphonooxypyruvate. 3-Phospho-D-glycerate + NAD+ <=> 3-Phosphonooxypyruvate + NADH + H+ (R01513, EC 1.1.1.95). Catalysed by D-3-phosphoglycerate dehydrogenase / 2-oxoglutarate reductase: serA (ACBT_0478).
(2) 3-Phosphonooxypyruvate => O-Phospho-L-serine. Reaction R04173. No gene is listed for this step.
(3) O-Phospho-L-serine => L-Serine. O-Phospho-L-serine + H2O <=> L-Serine + Orthophosphate (R00582, EC 3.1.3.3). Catalysed by phosphoserine phosphatase: serB (ACBT_2015).

Further reactions:
Acetyl-CoA => Malonyl-CoA. ATP + Acetyl-CoA + HCO3- <=> ADP + Orthophosphate + Malonyl-CoA (R00742, EC 6.4.1.2). Catalysed by acetyl-CoA carboxylase, biotin carboxylase subunit: accC (ACBT_2284); acetyl-CoA carboxylase carboxyl transferase subunit alpha: accA (ACBT_0485); acetyl-CoA carboxylase carboxyl transferase subunit beta: accD (ACBT_0772); acetyl-CoA carboxylase biotin carboxyl carrier protein: accB (ACBT_2285).
L-erythro-3-Methylmalyl-CoA <=> 2-Methylfumaryl-CoA. L-erythro-3-Methylmalyl-CoA <=> 2-Methylfumaryl-CoA + H2O (R05076, EC 4.2.1.148). Catalysed by 2-methylfumaryl-CoA hydratase: ACBT_0661.
Acetyl-CoA <=> Pyruvate. 2 Reduced ferredoxin + Acetyl-CoA + CO2 + 2 H+ <=> 2 Oxidized ferredoxin + Pyruvate + CoA (R01196, EC 1.2.7.11). Catalysed by 2-oxoglutarate/2-oxoacid ferredoxin oxidoreductase subunit alpha: oorA; 2-oxoglutarate/2-oxoacid ferredoxin oxidoreductase subunit beta: oorB.
Pyruvate => Oxaloacetate. ATP + Pyruvate + HCO3- <=> ADP + Orthophosphate + Oxaloacetate (R00344, EC 6.4.1.1). Catalysed by pyruvate carboxylase subunit A: pycA (ACBT_1701); pyruvate carboxylase subunit B: ACBT_2062.
alpha-D-Glucose 6-phosphate <=> D-Fructose 6-phosphate (R13199, EC 5.3.1.9). Catalysed by glucose-6-phosphate isomerase: pgi (ACBT_1277).
Glycine => L-Serine. 5,10-Methylenetetrahydrofolate + Glycine + H2O <=> Tetrahydrofolate + L-Serine (R00945, EC 2.1.2.1). Catalysed by glycine hydroxymethyltransferase: glyA1 (ACBT_1066), glyA2 (ACBT_1657).
Glycine => Ammonia. Glycine + Tetrahydrofolate + NAD+ <=> 5,10-Methylenetetrahydrofolate + Ammonia + CO2 + NADH + H+ (R01221, EC 1.4.1.27). Catalysed by dihydrolipoyl dehydrogenase: lpdA.
Acetate => Acetyl-CoA. ATP + Acetate + CoA <=> AMP + Diphosphate + Acetyl-CoA (R00235, EC 6.2.1.1). Catalysed by acetyl-CoA synthetase: ACBT_0662.
10-Formyltetrahydrofolate => 5,10-Methenyltetrahydrofolate. 5,10-Methenyltetrahydrofolate + H2O <=> 10-Formyltetrahydrofolate + H+ (R01655, EC 3.5.4.9). Catalysed by methylenetetrahydrofolate dehydrogenase (NADP+) / methenyltetrahydrofolate cyclohydrolase: folD (ACBT_1673).
5,10-Methenyltetrahydrofolate => 5,10-Methylenetetrahydrofolate. 5,10-Methylenetetrahydrofolate + NADP+ <=> 5,10-Methenyltetrahydrofolate + NADPH (R01220, EC 1.5.1.5). Catalysed by methylenetetrahydrofolate dehydrogenase (NADP+) / methenyltetrahydrofolate cyclohydrolase: folD.
Oxaloacetate => Phosphoenolpyruvate. ATP + Oxaloacetate <=> ADP + Phosphoenolpyruvate + CO2 (R00341, EC 4.1.1.49). Catalysed by phosphoenolpyruvate carboxykinase (ATP): pckA (ACBT_1326).
Dihydrolipoylprotein => Lipoylprotein. Dihydrolipoylprotein + NAD+ <=> Lipoylprotein + NADH + H+ (R03815, EC 1.8.1.4). Catalysed by dihydrolipoyl dehydrogenase: lpdA.
D-Ribose 5-phosphate <=> 5-Phospho-alpha-D-ribose 1-diphosphate. ATP + D-Ribose 5-phosphate <=> AMP + 5-Phospho-alpha-D-ribose 1-diphosphate (R01049, EC 2.7.6.1). Catalysed by ribose-phosphate pyrophosphokinase: prs (ACBT_0823).
Pyruvate => Acetyl-CoA. Pyruvate + CoA + NAD+ <=> Acetyl-CoA + CO2 + NADH + H+ (R00209, EC 1.2.1.104). Catalysed by pyruvate dehydrogenase E1 component: aceE (ACBT_1019); dihydrolipoyl dehydrogenase: lpdA; pyruvate dehydrogenase E2 component (dihydrolipoyllysine-residue acetyltransferase): aceF (ACBT_1018).
2-Oxoglutarate => Succinyl-CoA. 2-Oxoglutarate + CoA + NAD+ <=> Succinyl-CoA + CO2 + NADH + H+ (R08549, EC 1.2.1.105). Catalysed by dihydrolipoyl dehydrogenase: lpdA.
alpha-D-Glucose 6-phosphate <=> beta-D-Fructose 6-phosphate (R02740, EC 5.3.1.9). Catalysed by glucose-6-phosphate isomerase: pgi.
L-Serine => Ammonia + Pyruvate. L-Serine <=> Pyruvate + Ammonia (R00220, EC 4.3.1.19). Catalysed by threonine dehydratase: ilvA (ACBT_0503).
Formate => CO2. Formate + NAD+ <=> H+ + CO2 + NADH (R00519, EC 1.17.1.9). Catalysed by formate dehydrogenase major subunit: fdhA (ACBT_0990); formate dehydrogenase iron-sulfur subunit: fdhGII (ACBT_0991); formate dehydrogenase subunit gamma: fdhO (ACBT_0992).

This pathway is Carbon metabolism - Aliarcobacter cibarius.
KEGG pathway acib01200
Class: Pathway map

Carbon metabolism is the most basic aspect of life. This map presents an overall view of central carbon metabolism, where the number of carbons is shown for each compound denoted by a circle, excluding a cofactor (CoA, CoM, THF, or THMPT) that is replaced by an asterisk. The map contains carbon utilization pathways of glycolysis (map00010), pentose phosphate pathway (map00030), and citrate cycle (map00020), and six known carbon fixation pathways (map00710 and map00720) as well as some pathways of methane metabolism (map00680). The six carbon fixation pathways are: (1) reductive pentose phosphate cycle (Calvin cycle) in plants and cyanobacteria that perform oxygenic photosynthesis, (2) reductive citrate cycle in photosynthetic green sulfur bacteria and some chemolithoautotrophs, (3) 3-hydroxypropionate bi-cycle in photosynthetic green nonsulfur bacteria, two variants of 4-hydroxybutyrate pathways in Crenarchaeota called (4) hydroxypropionate-hydroxybutyrate cycle and (5) dicarboxylate-hydroxybutyrate cycle, and (6) reductive acetyl-CoA pathway in methanogenic bacteria.

Modules complete in this genome:
Cysteine biosynthesis, serine => cysteine (M00021)
Citrate cycle, first carbon oxidation, oxaloacetate => 2-oxoglutarate (M00010)
Glycolysis, core module involving three-carbon compounds (M00002)
PRPP biosynthesis, ribose-5P => PRPP (M00005)
Pentose phosphate pathway, non-oxidative phase, fructose-6P => ribose-5P (M00007)
Phosphate acetyltransferase-acetate kinase pathway, acetyl-CoA => acetate (M00579)
Pyruvate oxidation, pyruvate => acetyl-CoA (M00307)
